KBase model GCF_000166395.1: Streptomycin biosynthesis
Organism: Leadbetterella byssophila DSM 17132
7 reactions and 10 genes.
The model file names no subsystems; reactions are grouped by the subsystem or pathway that their identifiers have in BiGG, VMH, KEGG or MetaCyc, so a group may be only a fragment of its pathway.

reaction | equation | compartment | EC | gene rule | PMID
dTTP:alpha-D-glucose-1-phosphate thymidylyltransferase | Glucose-1-phosphate + TTP <-> PPi + dTDPglucose | cytosol | 2.7.7.24 | LBYS_RS15135 and LBYS_RS06520 | -
dTDPglucose 4,6-hydro-lyase | dTDPglucose -> H2O + dTDP-4-oxo-6-deoxy-D-glucose | cytosol | 4.2.1.46 | LBYS_RS06515 | -
dTDP-4-dehydro-6-deoxy-D-glucose 3,5-epimerase | dTDP-4-oxo-6-deoxy-D-glucose <-> dTDP-4-oxo-L-rhamnose | cytosol | 5.1.3.13 | LBYS_RS16665 | -
dTDP-6-deoxy-L-mannose:NADP+ 4-oxidoreductase | NADP + dTDP-rhamnose <-> NADPH + H+ + dTDP-4-oxo-L-rhamnose | cytosol | 1.1.1.133 | LBYS_RS03675 | -
1D-myo-Inositol 3-phosphate phosphohydrolase | H2O + Inositol 3-phosphate -> Phosphate + L-Inositol | cytosol | 3.1.3.25 | LBYS_RS04990 | -
myo-Inositol:NAD+ 2-oxidoreductase | NAD + L-Inositol <-> NADH + H+ + 2-Inosose | cytosol | 1.1.1.18 | LBYS_RS06295 and LBYS_RS03005 and LBYS_RS07185 | -
ATP:D-glucose 6-phosphotransferase | ATP + D-Glucose <-> ADP + H+ + D-glucose-6-phosphate | cytosol | 2.7.1.1, 2.7.1.2 | LBYS_RS14680 | -

Genes: LBYS_RS16665, LBYS_RS06515, LBYS_RS06295, LBYS_RS03005, LBYS_RS07185, LBYS_RS15135, LBYS_RS06520, LBYS_RS04990, LBYS_RS14680, LBYS_RS03675